Fatty Acid Degradation in Fibrobacter sp. UBA1765
Subsystem of 1946528.0 (lanl/friendlyNets), a genome-scale metabolic model of Fibrobacter sp. UBA1765. It holds 8 reactions and 1 gene.
The model file names no subsystems; reactions are grouped by the subsystem or pathway that their identifiers have in BiGG, VMH, KEGG or MetaCyc, so a group may be only a fragment of its pathway.

1. Octanoyl-CoA:oxygen 2-oxidoreductase, EC 1.3.3.6, 1.3.99.-, 1.3.99.13
   FAD + Octanoyl-CoA + H+ ⇌ FADH2 + (2E)-Octenoyl-CoA  (cytosol)
   Genes: MCR5029348.1

2. Lauroyl-CoA:(acceptor) 2,3-oxidoreductase, EC 1.3.3.6, 1.3.99.-, 1.3.99.13
   Lauroyl-CoA + FAD + H+ ⇌ (2E)-Dodecenoyl-CoA + FADH2  (cytosol)
   Genes: MCR5029348.1

3. Decanoyl-CoA:(acceptor) 2,3-oxidoreductase, EC 1.3.3.6, 1.3.99.-, 1.3.99.13
   Decanoyl-CoA + FAD + H+ ⇌ (2E)-Decenoyl-CoA + FADH2  (cytosol)
   Genes: MCR5029348.1

4. Glutaryl-CoA:(acceptor) 2,3-oxidoreductase (decarboxylating), EC 1.3.99.7
   Glutaryl-CoA + FAD + H+ → Crotonyl-CoA + CO2 + FADH2  (cytosol)
   Genes: MCR5029348.1

5. Butanoyl-CoA:oxygen 2-oxidoreductase, EC 1.3.3.6, 1.3.8.1, 1.3.99.-
   Crotonyl-CoA + FADH2 → Butyryl-CoA + FAD + H+  (cytosol)
   Genes: MCR5029348.1

6. Tetradecanoyl-CoA:(acceptor) 2,3-oxidoreductase, EC 1.3.3.6, 1.3.99.-, 1.3.99.13
   FAD + H+ + Myristoyl-CoA ⇌ (2E)-Tetradecenoyl-CoA + FADH2  (cytosol)
   Genes: MCR5029348.1

7. Palmitoyl-CoA:oxygen 2-oxidoreductase, EC 1.3.3.6, 1.3.8.9, 1.3.99.-
   FAD + H+ + Palmitoyl-CoA ⇌ (2E)-Hexadecenoyl-CoA + FADH2  (cytosol)
   Genes: MCR5029348.1

8. Hexanoyl-CoA:(acceptor) 2,3-oxidoreductase, EC 1.3.3.6, 1.3.8.1, 1.3.99.-
   Hexanoyl-CoA + FAD + H+ ⇌ (2E)-Hexenoyl-CoA + FADH2  (cytosol)
   Genes: MCR5029348.1